TCA cycle I (prokaryotic) in an organism or community that the file does not name
Subsystem of Oscillatoria-nigro-viridis (paromita98/RECONSTRUCTION-OF-GENOME-SCALE-METABOLIC-MODEL), a genome-scale metabolic model of an organism or community that the file does not name. It holds 29 reactions and 6 genes.

1. (S)-malate:NAD+ oxidoreductase (rxn00248_c0), EC 1.1.1.37
   NAD + L-Malate <-> H+ + NADH + Oxaloacetate  (cytosol)
   Genes: NC_019729_1_5493174_5493995

2. acetyl-CoA:oxaloacetate C-acetyltransferase (thioester-hydrolysing) (rxn00256_c0), EC 2.3.3.3, 2.3.3.16, 2.3.3.1, 4.1.3.7
   H2O + Acetyl-CoA + Oxaloacetate -> H+ + CoA + Citrate  (cytosol)
   Genes: NC_019729_1_2637468_2636383

3. citrate hydroxymutase (rxn00973_c0), EC 4.2.1.3, 4.2.1.4
   Citrate <-> Isocitrate  (cytosol)
   Genes: NC_019729_1_5505146_5507746

4. Isocitrate:NADP+ oxidoreductase (decarboxylating) (rxn00198_c0), EC 1.1.1.42
   NADP + Isocitrate -> CO2 + 2-Oxoglutarate + NADPH  (cytosol)
   Genes: NC_019729_1_5228460_5229875

5. Isocitrate:NADP+ oxidoreductase (decarboxylating) (rxn01387_c0), EC 1.1.1.42
   NADP + Isocitrate <-> H+ + NADPH + Oxalosuccinate  (cytosol)
   Genes: NC_019729_1_5228460_5229875

6. oxalosuccinate carboxy-lyase (2-oxoglutarate-forming) (rxn00199_c0), EC 1.1.1.42
   H+ + Oxalosuccinate -> CO2 + 2-Oxoglutarate  (cytosol)
   Genes: NC_019729_1_5228460_5229875

7. Isocitrate:NADP+ oxidoreductase (rxn15278_c0), EC 1.1.1.42
   NADP + D-threo-Isocitric acid <-> H+ + NADPH + Oxalosuccinate  (cytosol)
   Genes: NC_019729_1_5228460_5229875

8. Isocitrate:NADP+ oxidoreductase (rxn15279_c0), EC 1.1.1.42
   NADP + D-erythro-Isocitric acid <-> H+ + NADPH + Oxalosuccinate  (cytosol)
   Genes: NC_019729_1_5228460_5229875

9. isocitrate hydro-lyase (cis-aconitate-forming) (rxn01388_c0), EC 4.2.1.3, 4.2.1.4
   Isocitrate <-> H2O + cis-Aconitate  (cytosol)
   Genes: NC_019729_1_5505146_5507746

10. citrate hydro-lyase (cis-aconitate-forming) (rxn00974_c0), EC 4.2.1.3, 4.2.1.4
   Citrate <-> H2O + cis-Aconitate  (cytosol)
   Genes: NC_019729_1_5505146_5507746

11. isocitrate hydro-lyase (cis-aconitate-forming) (rxn15280_c0), EC 4.2.1.3, 4.2.1.4
   D-threo-Isocitric acid <-> H2O + cis-Aconitate  (cytosol)
   Genes: NC_019729_1_5505146_5507746

12. isocitrate hydro-lyase (cis-aconitate-forming) (rxn15281_c0), EC 4.2.1.3, 4.2.1.4
   D-erythro-Isocitric acid <-> H2O + cis-Aconitate  (cytosol)
   Genes: NC_019729_1_5505146_5507746

13. citrate hydroxymutase (rxn15171_c0), EC 4.2.1.3, 4.2.1.4
   Citrate <-> D-threo-Isocitric acid  (cytosol)
   Genes: NC_019729_1_5505146_5507746

14. Isocitrate:NADP+ oxidoreductase (decarboxylating) (rxn15022_c0), EC 1.1.1.42
   NADP + D-threo-Isocitric acid -> CO2 + 2-Oxoglutarate + NADPH  (cytosol)
   Genes: NC_019729_1_5228460_5229875

15. citrate hydroxymutase (rxn15172_c0), EC 4.2.1.3, 4.2.1.4
   Citrate <-> D-erythro-Isocitric acid  (cytosol)
   Genes: NC_019729_1_5505146_5507746

16. Isocitrate:NADP+ oxidoreductase (decarboxylating) (rxn15023_c0), EC 1.1.1.42
   NADP + D-erythro-Isocitric acid -> CO2 + 2-Oxoglutarate + NADPH  (cytosol)
   Genes: NC_019729_1_5228460_5229875

17. (S)-Malate:oxygen oxidoreductase (rxn00264_c0), EC 1.1.5.4, 1.1.3.3
   O2 + L-Malate -> H2O2 + Oxaloacetate  (cytosol)

18. (S)-malate hydro-lyase (fumarate-forming) (rxn00799_c0), EC 4.2.1.2
   L-Malate <-> H2O + Fumarate  (cytosol)
   Genes: NC_019729_1_2563492_2564862

19. fumarate reductase (rxn08527_c0), EC 1.3.5.1
   Fumarate + Menaquinol 8 -> Succinate + Menaquinone 8  (cytosol)

20. Succinate:CoA ligase (ADP-forming) (rxn00285_c0), EC 6.2.1.5
   ATP + CoA + Succinate <-> Phosphate + ADP + Succinyl-CoA  (cytosol)

21. fumarate reductase complex (i.e. FRD, involved in anaerobic respiration, repressed in aerobic respiration) (rxn09272_c0), EC 1.3.5.1
   Succinate + Ubiquinone-8 -> Fumarate + Ubiquinol-8  (cytosol)
   Genes: NC_019729_1_870793_869066

22. fumarate reductase (rxn08528_c0), EC 1.3.5.1
   Fumarate + 2-Demethylmenaquinol 8 -> Succinate + 2-Demethylmenaquinone 8  (cytosol)

23. Succinic dehydrogenase (rxn09417_c0), EC 1.3.5.1
   Succinate + Ubiquinone-6 -> Fumarate + Ubiquinol-6  (cytosol)
   Genes: NC_019729_1_870793_869066

24. succinate dehydrogenase (menaquinol 7:0 proton) (rxn13706_c0), EC 1.3.5.1
   Fumarate [cytosol] + mql7 [extracellular space] <-> Succinate [cytosol] + Menaquinone 7 [extracellular space]

25. succinate dehydrogenase (methylmenaquinol 7: 0proton) (rxn13707_c0), EC 1.3.5.1
   Fumarate [cytosol] + methymenaquinol 7 [extracellular space] -> Succinate [cytosol] + methylmenaquinone 7 [extracellular space]

26. Malate dehydrogenase (menaquinone 8 as acceptor) (rxn08901_c0), EC 1.1.5.4, 1.1.3.3
   L-Malate + Menaquinone 8 -> Oxaloacetate + Menaquinol 8  (cytosol)

27. Itaconate:CoA ligase (ADP-forming) (rxn01731_c0), EC 6.2.1.5
   H+ + ATP + CoA + Itaconate <-> Phosphate + ADP + Itaconyl-CoA  (cytosol)

28. FAD-dependent malate dehydrogenase (rxn08900_c0), EC 1.1.5.4, 1.1.3.3
   L-Malate + Ubiquinone-8 -> Oxaloacetate + Ubiquinol-8  (cytosol)

29. MDH4 (rxn10985_c0), EC 1.1.5.4, 1.1.3.3
   L-Malate + Menaquinone6 -> Oxaloacetate + Menaquinol6  (cytosol)

Genes: NC_019729_1_5228460_5229875, NC_019729_1_5493174_5493995, NC_019729_1_2637468_2636383, NC_019729_1_2563492_2564862, NC_019729_1_5505146_5507746, NC_019729_1_870793_869066